AGORA2 Acinetobacter lwoffii WJ10621: Beta-alanine metabolism
Organism: Acinetobacter lwoffii WJ10621
4 reactions and 5 genes.

reaction | equation | compartment | EC | gene rule | PMID
ABUTD: Aminobutyraldehyde Dehydrogenase | 4-Aminobutanal + H2O + NAD+ -> 4-Aminobutanoate + 2 H+ + NADH | cytosol | 1.2.1.-, 1.2.1.19, 1.2.1.3 | (g.23426.CDS.1804 or g.23426.CDS.566) or g.23426.CDS.925 | -
ABUTR: 4-Aminobutyraldehyde:nad[c]+ oxidoreductase | 4-Aminobutanal + H2O + NADP+ <-> 4-Aminobutanoate + 2 H+ + NADPH | cytosol | 1.2.1.3 | g.23426.CDS.1804 or g.23426.CDS.566 | -
ASP1DC: Aspartate 1-Decarboxylase | L-aspartate + H+ -> beta-alanine + CO2 | cytosol | 4.1.1.11, 4.1.1.15 | 1046625.3.2657.peg or 1046625.3.2664.peg | -
BAMPPALDOX: Beta-Aminopropion Aldehyde:NAD+ Oxidoreductase | beta-Aminopropion aldehyde + H2O + NAD+ -> beta-alanine + 2 H+ + NADH | cytosol | - | g.23426.CDS.566 or g.23426.CDS.1804 | -

Genes: g.23426.CDS.1804, g.23426.CDS.566, g.23426.CDS.925, 1046625.3.2657.peg, 1046625.3.2664.peg